# Cardiolipin Biosynthesis CL(15:0/i-15:0/20:0/a-25:0) (SMP0222949)

Organism: Homo sapiens
Category: Metabolite Pathway / Metabolic

## Description
Cardiolipin (CL) is an important component of the inner mitochondrial membrane where it constitutes about 20% of the total lipid composition. It is essential for the optimal function of numerous enzymes that are involved in mitochondrial energy metabolism (Wikipedia). Cardiolipin biosynthesis occurs mainly in the mitochondria, but there also exists an alternative synthesis route for CDP-diacylglycerol that takes place in the endoplasmic reticulum. This second route may supplement this pathway. All membrane-localized enzymes are coloured dark green in the image. First, dihydroxyacetone phosphate (or glycerone phosphate) from glycolysis is used by the cytosolic enzyme glycerol-3-phosphate dehydrogenase [NAD(+)] to synthesize sn-glycerol 3-phosphate. Second, the mitochondrial outer membrane enzyme glycerol-3-phosphate acyltransferase esterifies an acyl-group to the sn-1 position of sn-glycerol 3-phosphate to form 1-acyl-sn-glycerol 3-phosphate (lysophosphatidic acid or LPA). Third, the enzyme 1-acyl-sn-glycerol-3-phosphate acyltransferase converts LPA into phosphatidic acid (PA or 1,2-diacyl-sn-glycerol 3-phosphate) by esterifying an acyl-group to the sn-2 position of the glycerol backbone. PA is then transferred to the inner mitochondrial membrane to continue cardiolipin synthesis. Fourth, magnesium-dependent phosphatidate cytidylyltransferase catalyzes the conversion of PA into CDP-diacylglycerol. Fifth, CDP-diacylglycerol--glycerol-3-phosphate 3-phosphatidyltransferase synthesizes phosphatidylglycerophosphate (PGP). Sixth, phosphatidylglycerophosphatase and protein-tyrosine phosphatase dephosphorylates PGP to form phosphatidylglycerol (PG). Last, cardiolipin synthase catalyzes the synthesis of cardiolipin by transferring a phosphatidyl group from a second CDP-diacylglycerol to PG. It requires a divalent metal cation cofactor.

## Reactions among these elements
1. Dihydroxyacetone phosphate + NADH => Glycerol 3-phosphate + NAD; catalysed by Glycerol-3-phosphate dehydrogenase [NAD(+)], cytoplasmic (GPD1)
2. CDP-DG(15:0/15:0) + Glycerol 3-phosphate => PGP(15:0/15:0) + Cytidine monophosphate; catalysed by CDP-diacylglycerol--glycerol-3-phosphate 3-phosphatidyltransferase, mitochondrial

## Proteins
Glycerol-3-phosphate dehydrogenase [NAD(+)], cytoplasmic (GPD1, P21695); 1-Acyl-sn-glycerol-3-phosphate acyltransferase epsilon (AGPAT5, Q9NUQ2); Phosphatidate cytidylyltransferase 2 (CDS2, O95674); CDP-diacylglycerol--glycerol-3-phosphate 3-phosphatidyltransferase, mitochondrial (PGS1, Q32NB8); Phosphatidylglycerophosphatase and protein-tyrosine phosphatase 1 (PTPMT1, Q8WUK0); Cardiolipin synthase (CRLS1, Q9UJA2); Glycerol-3-phosphate acyltransferase

## Genes in the diagram
GPAM

## Metabolites
CDP-DG(15:0/15:0); Coenzyme A; Cytidine monophosphate; Cytidine triphosphate; Dihydroxyacetone phosphate; Glycerol 3-phosphate; Hydrogen Ion; LysoPA(15:0/0:0); NAD; NADH; Oleoyl-CoA; PA(15:0/15:0); PG(16:0/16:0); PGP(15:0/15:0); Phosphate; Pyrophosphate; Tetradecanoyl-CoA ; Water

## References
PMID 16678169, PMID 21173190, PMID 22409430, PMID 18238778, PMID 24549054, PMID 7772607, PMID 14702039, PMID 17974005